# Biosynthesis of secondary metabolites - Streptococcus pneumoniae gamPNI0373 (virulent serotype 1) (part 2 of 2)
KEGG pathway spng01110
Organism: Streptococcus pneumoniae gamPNI0373 (virulent serotype 1) (Prokaryotes > Bacteria > Bacilli > Streptococcus)
Derived from the reference map by orthology, which does not show that the pathway is active here.

Further reactions
  L-Valine <=> 3-Methyl-2-oxobutanoic acid. L-Valine + Pyruvate <=> 3-Methyl-2-oxobutanoic acid + L-Alanine (R01215, EC 2.6.1.66). Catalysed by alanine-synthesizing transaminase: HMPREF1038_01979.
  2-Oxoglutarate <=> Succinyl-CoA. 2-Oxoglutarate + CoA + NAD+ <=> Succinyl-CoA + CO2 + NADH + H+ (R08549, EC 1.2.1.105). Catalysed by dihydrolipoyl dehydrogenase: HMPREF1038_01035.
  L-Glutamate <=> L-Glutamyl 5-phosphate. ATP + L-Glutamate <=> ADP + L-Glutamyl 5-phosphate (R00239, EC 2.7.2.11). Catalysed by glutamate 5-kinase: HMPREF1038_00951.
  3-Phospho-D-glycerate <=> 3-Phospho-D-glyceroyl phosphate. ATP + 3-Phospho-D-glycerate <=> ADP + 3-Phospho-D-glyceroyl phosphate (R01512, EC 2.7.2.3). Catalysed by phosphoglycerate kinase: HMPREF1038_00532.
  L-Serine <=> Pyruvate. L-Serine <=> Pyruvate + Ammonia (R00220, EC 4.3.1.17, 4.3.1.19). Catalysed by L-serine dehydratase: HMPREF1038_00166, HMPREF1038_00167; threonine dehydratase: ilvA (HMPREF1038_00491).
  L-Cystathionine <=> L-Homocysteine. L-Cystathionine + H2O <=> L-Homocysteine + Ammonia + Pyruvate (R01286, EC 4.4.1.13). Catalysed by cysteine-S-conjugate beta-lyase: HMPREF1038_01507.
  2-Oxo-5-methylthiopentanoic acid <=> Homomethionine. 2-Oxo-5-methylthiopentanoic acid + L-Amino acid <=> Homomethionine + 2-Oxo acid (R08622, EC 2.6.1.-). Catalysed by branched-chain amino acid aminotransferase: ilvE.
  L-Homocysteine <=> L-Methionine. 5-Methyltetrahydropteroyltri-L-glutamate + L-Homocysteine <=> Tetrahydropteroyltri-L-glutamate + L-Methionine (R04405, EC 2.1.1.14). Catalysed by 5-methyltetrahydropteroyltriglutamate--homocysteine methyltransferase: HMPREF1038_00610.
  D-Glycerate <=> 2-Phospho-D-glycerate. D-Glycerate + ATP <=> 2-Phospho-D-glycerate + ADP (R08572, EC 2.7.1.165). Catalysed by glycerate 2-kinase: HMPREF1038_01052.
  2-Phospho-D-glycerate <=> Phosphoenolpyruvate. 2-Phospho-D-glycerate <=> Phosphoenolpyruvate + H2O (R00658, EC 4.2.1.11). Catalysed by enolase 1/2/3: HMPREF1038_01050.
  2-Phospho-D-glycerate <=> 3-Phospho-D-glycerate (R01518, EC 5.4.2.11). Catalysed by 2,3-bisphosphoglycerate-dependent phosphoglycerate mutase: gpmA (HMPREF1038_01640).
  Ammonia <=> Carbamoyl phosphate. ATP + Ammonia + HCO3- <=> ADP + Carbamoyl phosphate + H2O (R00150, EC 2.7.2.2). Catalysed by carbamate kinase: arcC (HMPREF1038_02160).
  Ammonia <=> L-Glutamine. L-Glutamine + H2O <=> L-Glutamate + Ammonia (R00256, EC 6.3.5.5). Catalysed by carbamoyl-phosphate synthase large subunit: carB; carbamoyl-phosphate synthase small subunit: carA.
  L-Proline <=> (S)-1-Pyrroline-5-carboxylate. L-Proline + NAD+ <=> (S)-1-Pyrroline-5-carboxylate + NADH + H+ (R01248, EC 1.5.1.2). Catalysed by pyrroline-5-carboxylate reductase: proC (HMPREF1038_00953).
  L-Proline <=> (S)-1-Pyrroline-5-carboxylate. L-Proline + NADP+ <=> (S)-1-Pyrroline-5-carboxylate + NADPH + H+ (R01251, EC 1.5.1.2). Catalysed by pyrroline-5-carboxylate reductase: proC.
  ATP + Glycerol <=> ADP + sn-Glycerol 3-phosphate (R00847, EC 2.7.1.30). Catalysed by glycerol kinase: HMPREF1038_02193.
  Links Glycerol and Glycerone. Glycerol + NAD+ <=> Glycerone + NADH + H+ (R01034, EC 1.1.1.6). Catalysed by glycerol dehydrogenase: gldH (HMPREF1038_00311).
  Phosphatidate <=> CDP-diacylglycerol. CTP + Phosphatidate <=> Diphosphate + CDP-diacylglycerol (R01799, EC 2.7.7.41). Catalysed by phosphatidate cytidylyltransferase: cdsA (HMPREF1038_00318).
  Phosphatidate <=> 1-Acyl-sn-glycerol 3-phosphate. Phosphatidate + CoA <=> 1-Acyl-sn-glycerol 3-phosphate + Acyl-CoA (R02241, EC 2.3.1.51). Catalysed by 1-acyl-sn-glycerol-3-phosphate acyltransferase: HMPREF1038_01610.
  ADP <=> ATP. ATP + NDP <=> ADP + Nucleoside triphosphate (R00331, EC 2.7.4.6). Catalysed by nucleoside-diphosphate kinase: HMPREF1038_01940.
  L-Glutamate 5-semialdehyde <=> L-Glutamyl 5-phosphate. L-Glutamate 5-semialdehyde + Orthophosphate + NADP+ <=> L-Glutamyl 5-phosphate + NADPH + H+ (R03313, EC 1.2.1.41). Catalysed by glutamate-5-semialdehyde dehydrogenase: proA (HMPREF1038_00952).
  S-Adenosylmethioninamine + Putrescine <=> Spermidine. S-Adenosylmethioninamine + Putrescine <=> 5'-Methylthioadenosine + Spermidine (R01920, EC 2.5.1.16). Catalysed by spermidine synthase: HMPREF1038_00938.
  sn-Glycerol 3-phosphate <=> Glycerone phosphate. sn-Glycerol 3-phosphate + NAD+ <=> Glycerone phosphate + NADH + H+ (R00842, EC 1.1.1.94). Catalysed by glycerol-3-phosphate dehydrogenase (NAD(P)+): HMPREF1038_02100.
  sn-Glycerol 3-phosphate <=> Glycerone phosphate. sn-Glycerol 3-phosphate + NADP+ <=> Glycerone phosphate + NADPH + H+ (R00844, EC 1.1.1.94). Catalysed by glycerol-3-phosphate dehydrogenase (NAD(P)+): HMPREF1038_02100.
  sn-Glycerol 3-phosphate <=> Glycerone phosphate. sn-Glycerol 3-phosphate + Oxygen <=> Glycerone phosphate + Hydrogen peroxide (R00846, EC 1.1.3.21). Catalysed by alpha-glycerophosphate oxidase: HMPREF1038_02192.
  sn-Glycerol 3-phosphate <=> 1-Acyl-sn-glycerol 3-phosphate. Acyl phosphate + sn-Glycerol 3-phosphate <=> 1-Acyl-sn-glycerol 3-phosphate + Orthophosphate (R12241, EC 2.3.1.275). Catalysed by acyl phosphate:glycerol-3-phosphate acyltransferase: HMPREF1038_00863.
  D-Ribulose 5-phosphate <=> D-Xylulose 5-phosphate (R01529, EC 5.1.3.1). Catalysed by ribulose-phosphate 3-epimerase: rpe (HMPREF1038_01964).
  D-Fructose 6-phosphate <=> D-Fructose 1,6-bisphosphate. ATP + D-Fructose 6-phosphate <=> ADP + D-Fructose 1,6-bisphosphate (R00756, EC 2.7.1.11). Catalysed by 6-phosphofructokinase 1: HMPREF1038_00914.
  D-Fructose 1,6-bisphosphate <=> Glycerone phosphate + D-Glyceraldehyde 3-phosphate (R01068, EC 4.1.2.13). Catalysed by fructose-bisphosphate aldolase, class II: HMPREF1038_00627.
  D-Glyceraldehyde 3-phosphate <=> Glycerone phosphate (R01015, EC 5.3.1.1). Catalysed by triosephosphate isomerase (TIM): HMPREF1038_01559.
  D-Glyceraldehyde 3-phosphate <=> 3-Phospho-D-glyceroyl phosphate. D-Glyceraldehyde 3-phosphate + Orthophosphate + NAD+ <=> 3-Phospho-D-glyceroyl phosphate + NADH + H+ (R01061, EC 1.2.1.12). Catalysed by glyceraldehyde 3-phosphate dehydrogenase (phosphorylating): gapA (HMPREF1038_02008).
  D-Glyceraldehyde 3-phosphate + D-Fructose 6-phosphate <=> D-Erythrose 4-phosphate + D-Xylulose 5-phosphate. D-Fructose 6-phosphate + D-Glyceraldehyde 3-phosphate <=> D-Erythrose 4-phosphate + D-Xylulose 5-phosphate (R01067, EC 2.2.1.1). Catalysed by transketolase: tktA (HMPREF1038_01602), HMPREF1038_02025, tktC (HMPREF1038_02143), tktN (HMPREF1038_02144).
  D-Glyceraldehyde 3-phosphate + Sedoheptulose 7-phosphate <=> D-Xylulose 5-phosphate + D-Ribose 5-phosphate. Sedoheptulose 7-phosphate + D-Glyceraldehyde 3-phosphate <=> D-Ribose 5-phosphate + D-Xylulose 5-phosphate (R01641, EC 2.2.1.1). Catalysed by transketolase: tktA, HMPREF1038_02025, tktC, tktN.
  D-Ribose 5-phosphate <=> 5-Phospho-alpha-D-ribose 1-diphosphate. ATP + D-Ribose 5-phosphate <=> AMP + 5-Phospho-alpha-D-ribose 1-diphosphate (R01049, EC 2.7.6.1). Catalysed by ribose-phosphate pyrophosphokinase: HMPREF1038_00092, HMPREF1038_01085.
  D-Ribose 5-phosphate <=> D-Ribulose 5-phosphate (R01056, EC 5.3.1.6). Catalysed by ribose 5-phosphate isomerase A: HMPREF1038_00838.
  2-Oxoadipate <=> Glutaryl-CoA. 2-Oxoadipate + CoA + NAD+ <=> Glutaryl-CoA + CO2 + NADH + H+ (R01933, EC 1.2.1.-). Catalysed by dihydrolipoyl dehydrogenase: HMPREF1038_01035.
  Deacetylcephalosporin C <=> Cephalosporin C. Cephalosporin C + H2O <=> Deacetylcephalosporin C + Acetate (R03062, EC 3.1.1.41). Catalysed by cephalosporin-C deacetylase: HMPREF1038_01676.
  Indole <=> L-Tryptophan. L-Serine + Indole <=> L-Tryptophan + H2O (R00674, EC 4.2.1.20). Catalysed by tryptophan synthase alpha chain: trpA; tryptophan synthase beta chain: trpB.
  L-Arginine <=> L-Citrulline. L-Arginine + H2O <=> L-Citrulline + Ammonia (R00552, EC 3.5.3.6). Catalysed by arginine deiminase: arcA (HMPREF1038_02158).
  L-Arginine <=> Agmatine. L-Arginine <=> Agmatine + CO2 (R00566, EC 4.1.1.19). Catalysed by arginine decarboxylase: HMPREF1038_00936.
  Agmatine <=> N-Carbamoylputrescine. Agmatine + H2O <=> N-Carbamoylputrescine + Ammonia (R01416, EC 3.5.3.12). Catalysed by agmatine deiminase: HMPREF1038_00941.
  Agmatine <=> N1-[(S)-3-amino-3-carboxypropyl]agmatine. N1-[(S)-3-amino-3-carboxypropyl]agmatine + NADP+ + H2O <=> Agmatine + L-Aspartate 4-semialdehyde + NADPH + H+ (R13291, EC 1.5.1.55). Catalysed by carboxyaminopropylagmatine dehydrogenase: HMPREF1038_00939.
  Prephenate <=> 3-(4-Hydroxyphenyl)pyruvate. Prephenate + NAD+ <=> 3-(4-Hydroxyphenyl)pyruvate + CO2 + NADH + H+ (R01728, EC 1.3.1.12). Catalysed by prephenate dehydrogenase: tyrA (HMPREF1038_01361).
  D-Glucose 1-phosphate <=> alpha-D-Glucose 6-phosphate (R00959, EC 5.4.2.2). Catalysed by phosphoglucomutase: HMPREF1038_01481.
  alpha-D-Glucose 6-phosphate <=> beta-D-Glucose 6-phosphate (R02739, EC 5.3.1.9). Catalysed by glucose-6-phosphate isomerase: HMPREF1038_02080.
  beta-D-Glucose 6-phosphate <=> D-Glucono-1,5-lactone 6-phosphate. beta-D-Glucose 6-phosphate + NADP+ <=> D-Glucono-1,5-lactone 6-phosphate + NADPH + H+ (R02736, EC 1.1.1.363, 1.1.1.49). Catalysed by glucose-6-phosphate 1-dehydrogenase: HMPREF1038_01246.
  D-Glucono-1,5-lactone 6-phosphate <=> 6-Phospho-D-gluconate. D-Glucono-1,5-lactone 6-phosphate + H2O <=> 6-Phospho-D-gluconate (R02035, EC 3.1.1.31). Catalysed by 6-phosphogluconolactonase: HMPREF1038_01488.
  6-Phospho-D-gluconate <=> D-Ribulose 5-phosphate. 6-Phospho-D-gluconate + NADP+ <=> D-Ribulose 5-phosphate + CO2 + NADPH + H+ (R01528, EC 1.1.1.44). Catalysed by 6-phosphogluconate dehydrogenase: HMPREF1038_00426.
  6-Phospho-D-gluconate <=> D-Ribulose 5-phosphate. 6-Phospho-D-gluconate + NAD+ <=> D-Ribulose 5-phosphate + CO2 + NADH + H+ (R10221, EC 1.1.1.343). Catalysed by 6-phosphogluconate dehydrogenase: HMPREF1038_00426.
  beta-D-Glucose 6-phosphate <=> D-Glucono-1,5-lactone 6-phosphate. beta-D-Glucose 6-phosphate + NAD+ <=> D-Glucono-1,5-lactone 6-phosphate + NADH + H+ (R10907, EC 1.1.1.363). Catalysed by glucose-6-phosphate 1-dehydrogenase: HMPREF1038_01246.
  alpha-D-Glucose 6-phosphate <=> beta-D-Fructose 6-phosphate (R02740, EC 5.3.1.9). Catalysed by glucose-6-phosphate isomerase: HMPREF1038_02080.
  alpha-D-Glucose 6-phosphate <=> D-Fructose 6-phosphate (R13199, EC 5.3.1.9). Catalysed by glucose-6-phosphate isomerase: HMPREF1038_02080.
  D-Glucose 1-phosphate <=> D-Glucose 6-phosphate (R08639, EC 5.4.2.2). Catalysed by phosphoglucomutase: HMPREF1038_01481.
  D-Glucose 6-phosphate <=> D-Glucose. ATP + D-Glucose <=> ADP + D-Glucose 6-phosphate (R00299, EC 2.7.1.2). Catalysed by glucokinase: gki (HMPREF1038_00695).
  D-Glucose 6-phosphate <=> D-Fructose 6-phosphate (R00771, EC 5.3.1.9). Catalysed by glucose-6-phosphate isomerase: HMPREF1038_02080.
  1D-myo-Inositol 3-phosphate <=> myo-Inositol. 1D-myo-Inositol 3-phosphate + H2O <=> myo-Inositol + Orthophosphate (R01187, EC 3.1.3.25). Catalysed by myo-inositol-1(or 4)-monophosphatase: HMPREF1038_01390.
  Starch <=> D-Glucose 1-phosphate. Starch + Orthophosphate <=> Amylose + D-Glucose 1-phosphate (R02111, EC 2.4.1.1). Catalysed by glycogen phosphorylase: HMPREF1038_02118; 4-alpha-glucanotransferase: HMPREF1038_02119; pullulanase: HMPREF1038_01061.
  Starch <=> Maltose + Dextrin. Starch <=> Dextrin + Maltose (R02112, EC 3.2.1.1). Catalysed by alpha-amylase: amy (HMPREF1038_01370).
  Maltodextrin <=> Maltose. Maltodextrin + H2O <=> Maltose (R11262, EC 3.2.1.1). Catalysed by alpha-amylase: amy.
  L-Homoserine <=> O-Succinyl-L-homoserine. Succinyl-CoA + L-Homoserine <=> CoA + O-Succinyl-L-homoserine (R01777, EC 2.3.1.46). Catalysed by homoserine O-succinyltransferase/O-acetyltransferase: HMPREF1038_01561.
  O-Succinyl-L-homoserine <=> Succinate + L-Cystathionine. O-Succinyl-L-homoserine + L-Cysteine <=> L-Cystathionine + Succinate (R03260, EC 2.5.1.48). Catalysed by cystathionine gamma-synthase: HMPREF1038_01508.
  L-Threonine <=> 2-Oxobutanoate. L-Threonine <=> 2-Oxobutanoate + Ammonia (R00996, EC 4.3.1.19). Catalysed by threonine dehydratase: ilvA.
  Fe-coproporphyrin III <=> Coproporphyrin III. Fe-coproporphyrin III + 2 H+ <=> Coproporphyrin III + Fe2+ (R11329, EC 4.99.1.9). Catalysed by protoporphyrin/coproporphyrin ferrochelatase: hemH.
  Aminofructose 6-phosphate <=> Iminoerythrose 4-phosphate. Aminofructose 6-phosphate + D-Ribose 5-phosphate <=> Iminoerythrose 4-phosphate + Sedoheptulose 7-phosphate (R06590, EC 2.2.1.1). Catalysed by transketolase: tktA, HMPREF1038_02025, tktC, tktN.
  AMP <=> ADP. ATP + AMP <=> 2 ADP (R00127, EC 2.7.4.3). Catalysed by adenylate kinase: adk (HMPREF1038_00287).
  IMP <=> 1-(5'-Phosphoribosyl)-5-formamido-4-imidazolecarboxamide. IMP + H2O <=> 1-(5'-Phosphoribosyl)-5-formamido-4-imidazolecarboxamide (R01127, EC 3.5.4.10). Catalysed by phosphoribosylaminoimidazolecarboxamide formyltransferase / IMP cyclohydrolase: HMPREF1038_00115.
  IMP <=> Xanthosine 5'-phosphate. IMP + NAD+ + H2O <=> Xanthosine 5'-phosphate + NADH + H+ (R01130, EC 1.1.1.205). Catalysed by IMP dehydrogenase: HMPREF1038_02236.
  Xanthosine 5'-phosphate <=> Xanthine. Xanthosine 5'-phosphate + Diphosphate <=> Xanthine + 5-Phospho-alpha-D-ribose 1-diphosphate (R02142, EC 2.4.2.22, 2.4.2.8). Catalysed by hypoxanthine phosphoribosyltransferase: HMPREF1038_00012; xanthine phosphoribosyltransferase: HMPREF1038_01815.
  Xanthosine <=> Xanthine. Xanthosine + Orthophosphate <=> Xanthine + alpha-D-Ribose 1-phosphate (R02297, EC 2.4.2.1). Catalysed by purine-nucleoside phosphorylase: HMPREF1038_00841; purine-nucleoside phosphorylase: HMPREF1038_00845.
  L-Asparagine <=> L-Aspartate. ATP + L-Aspartate + Ammonia <=> AMP + Diphosphate + L-Asparagine (R00483, EC 6.3.1.1). Catalysed by aspartate--ammonia ligase: asnA (HMPREF1038_01953).
  L-Asparagine <=> L-Aspartate. L-Asparagine + H2O <=> L-Aspartate + Ammonia (R00485, EC 3.5.1.1). Catalysed by L-asparaginase: HMPREF1038_01983.
  (S)-Lactate <=> Pyruvate. (S)-Lactate + NAD+ <=> Pyruvate + NADH + H+ (R00703, EC 1.1.1.27). Catalysed by L-lactate dehydrogenase: HMPREF1038_01224.
  Ethanol <=> Acetaldehyde. Ethanol + NAD+ <=> Acetaldehyde + NADH + H+ (R00754, EC 1.1.1.1). Catalysed by acetaldehyde dehydrogenase / alcohol dehydrogenase: HMPREF1038_02021; alcohol dehydrogenase, propanol-preferring: adhP (HMPREF1038_00340).
  5-Phosphoribosylamine <=> 5-Phospho-alpha-D-ribose 1-diphosphate. 5-Phosphoribosylamine + Diphosphate + L-Glutamate <=> L-Glutamine + 5-Phospho-alpha-D-ribose 1-diphosphate + H2O (R01072, EC 2.4.2.14). Catalysed by amidophosphoribosyltransferase: purF (HMPREF1038_00111).
  L-Leucine <=> 4-Methyl-2-oxopentanoate. L-Leucine + 2-Oxoglutarate <=> 4-Methyl-2-oxopentanoate + L-Glutamate (R01090, EC 2.6.1.42). Catalysed by branched-chain amino acid aminotransferase: ilvE.
  alpha-D-Glucose <=> beta-D-Glucose (R01602, EC 5.1.3.3). Catalysed by aldose 1-epimerase: galM (HMPREF1038_00130).
  beta-D-Glucose <=> beta-D-Glucose 6-phosphate. ATP + beta-D-Glucose <=> ADP + beta-D-Glucose 6-phosphate (R01600, EC 2.7.1.2). Catalysed by glucokinase: gki.
  Apo-[acyl-carrier protein] <=> Acyl-carrier protein. CoA + Apo-[acyl-carrier protein] <=> Adenosine 3',5'-bisphosphate + Acyl-carrier protein (R01625, EC 2.7.8.7). Catalysed by holo-[acyl-carrier protein] synthase: HMPREF1038_01679.
  alpha-D-Glucose <=> alpha-D-Glucose 6-phosphate. ATP + alpha-D-Glucose <=> ADP + alpha-D-Glucose 6-phosphate (R01786, EC 2.7.1.2). Catalysed by glucokinase: gki.
  N6-Acetyl-LL-2,6-diaminoheptanedioate <=> LL-2,6-Diaminoheptanedioate. N6-Acetyl-LL-2,6-diaminoheptanedioate + H2O <=> Acetate + LL-2,6-Diaminoheptanedioate (R02733, EC 3.5.1.47). Catalysed by N-acetyldiaminopimelate deacetylase: HMPREF1038_02107.
  5-Phosphoribosylamine <=> 5'-Phosphoribosylglycinamide. ATP + 5-Phosphoribosylamine + Glycine <=> ADP + Orthophosphate + 5'-Phosphoribosylglycinamide (R04144, EC 6.3.4.13). Catalysed by phosphoribosylamine---glycine ligase: purD (HMPREF1038_00116).
  5'-Phosphoribosylglycinamide <=> 5'-Phosphoribosyl-N-formylglycinamide. 10-Formyltetrahydrofolate + 5'-Phosphoribosylglycinamide <=> Tetrahydrofolate + 5'-Phosphoribosyl-N-formylglycinamide (R04325, EC 2.1.2.2). Catalysed by phosphoribosylglycinamide formyltransferase 1: purN (HMPREF1038_00113).
  5'-Phosphoribosyl-N-formylglycinamide <=> 2-(Formamido)-N1-(5'-phosphoribosyl)acetamidine. ATP + 5'-Phosphoribosyl-N-formylglycinamide + L-Glutamine + H2O <=> ADP + Orthophosphate + 2-(Formamido)-N1-(5'-phosphoribosyl)acetamidine + L-Glutamate (R04463, EC 6.3.5.3). Catalysed by phosphoribosylformylglycinamidine synthase: purL (HMPREF1038_00110).
  2-(Formamido)-N1-(5'-phosphoribosyl)acetamidine <=> Aminoimidazole ribotide. ATP + 2-(Formamido)-N1-(5'-phosphoribosyl)acetamidine <=> ADP + Orthophosphate + Aminoimidazole ribotide (R04208, EC 6.3.3.1). Catalysed by phosphoribosylformylglycinamidine cyclo-ligase: purM (HMPREF1038_00112).
  Aminoimidazole ribotide <=> 5-Carboxyamino-1-(5-phospho-D-ribosyl)imidazole. ATP + Aminoimidazole ribotide + HCO3- <=> ADP + Orthophosphate + 5-Carboxyamino-1-(5-phospho-D-ribosyl)imidazole (R07404, EC 6.3.4.18). Catalysed by 5-(carboxyamino)imidazole ribonucleotide synthase: purK (HMPREF1038_00119).
  5-Carboxyamino-1-(5-phospho-D-ribosyl)imidazole <=> 1-(5-Phospho-D-ribosyl)-5-amino-4-imidazolecarboxylate (R07405, EC 5.4.99.18). Catalysed by 5-(carboxyamino)imidazole ribonucleotide mutase: purE (HMPREF1038_00118).
  1-(5-Phospho-D-ribosyl)-5-amino-4-imidazolecarboxylate <=> 1-(5'-Phosphoribosyl)-5-amino-4-(N-succinocarboxamide)-imidazole. ATP + 1-(5-Phospho-D-ribosyl)-5-amino-4-imidazolecarboxylate + L-Aspartate <=> ADP + Orthophosphate + 1-(5'-Phosphoribosyl)-5-amino-4-(N-succinocarboxamide)-imidazole (R04591, EC 6.3.2.6). Catalysed by phosphoribosylaminoimidazole-succinocarboxamide synthase: purC (HMPREF1038_00109).
  1-(5'-Phosphoribosyl)-5-amino-4-(N-succinocarboxamide)-imidazole <=> 1-(5'-Phosphoribosyl)-5-amino-4-imidazolecarboxamide. 1-(5'-Phosphoribosyl)-5-amino-4-(N-succinocarboxamide)-imidazole <=> Fumarate + 1-(5'-Phosphoribosyl)-5-amino-4-imidazolecarboxamide (R04559, EC 4.3.2.2). Catalysed by adenylosuccinate lyase: HMPREF1038_00121.
  1-(5'-Phosphoribosyl)-5-amino-4-imidazolecarboxamide <=> 1-(5'-Phosphoribosyl)-5-formamido-4-imidazolecarboxamide. 10-Formyltetrahydrofolate + 1-(5'-Phosphoribosyl)-5-amino-4-imidazolecarboxamide <=> Tetrahydrofolate + 1-(5'-Phosphoribosyl)-5-formamido-4-imidazolecarboxamide (R04560, EC 2.1.2.3). Catalysed by phosphoribosylaminoimidazolecarboxamide formyltransferase / IMP cyclohydrolase: HMPREF1038_00115.
  N6-Acetyl-LL-2,6-diaminoheptanedioate <=> N-Acetyl-L-2-amino-6-oxopimelate. N6-Acetyl-LL-2,6-diaminoheptanedioate + 2-Oxoglutarate <=> N-Acetyl-L-2-amino-6-oxopimelate + L-Glutamate (R04467, EC 2.6.1.-). Catalysed by aminotransferase: aspC (HMPREF1038_00100).
  Links Sinigrin and Sinigrin-6-phosphate. Sinigrin + Protein N(pi)-phospho-L-histidine <=> Sinigrin-6-phosphate + Protein histidine (R13791, EC 2.7.1.-). Catalysed by beta-glucoside PTS system EIICBA component: HMPREF1038_00601.
  UDP-glucose <=> D-Glucose 1-phosphate. UTP + D-Glucose 1-phosphate <=> Diphosphate + UDP-glucose (R00289, EC 2.7.7.9). Catalysed by UTP--glucose-1-phosphate uridylyltransferase: HMPREF1038_02102.
  D-Fructose <=> D-Fructose 6-phosphate. ATP + D-Fructose <=> ADP + D-Fructose 6-phosphate (R00760, EC 2.7.1.4). Catalysed by fructokinase: scrK (HMPREF1038_01701).
  Sucrose <=> D-Fructose. Sucrose + H2O <=> D-Fructose + D-Glucose (R00801, EC 3.2.1.26). Catalysed by beta-fructofuranosidase: HMPREF1038_01704, HMPREF1038_01757.
  Enzyme N6-(dihydrolipoyl)lysine + NAD+ <=> Enzyme N6-(lipoyl)lysine + NADH + H+ (R07618, EC 1.8.1.4). Catalysed by dihydrolipoyl dehydrogenase: HMPREF1038_01035.
  Sinigrin-6-phosphate + H2O <=> Allyl isothiocyanate + Sulfate + D-Glucose 6-phosphate (R13792, EC 3.2.1.86). Catalysed by 6-phospho-beta-glucosidase: bglA (HMPREF1038_00321), celA (HMPREF1038_00354), HMPREF1038_00602, HMPREF1038_02017.

Other genes on the map
  plsX (HMPREF1038_00102): fatty acid/phospholipid synthesis protein [K03621; EC 2.3.1.274]
  HMPREF1038_00942: N-carbamoylputrescine amidase [K12251; EC 3.5.1.53]
  HMPREF1038_00985: mannosyl-glycoprotein endo-beta-N-acetylglucosaminidase [K23989; EC 3.2.1.96]

Modules complete in this genome
  Valine/isoleucine biosynthesis, pyruvate => valine / 2-oxobutanoate => isoleucine (M00019)
  Cysteine biosynthesis, serine => cysteine (M00021)
  Tryptophan biosynthesis, chorismate => tryptophan (M00023)
  Riboflavin biosynthesis, plants and bacteria, GTP => riboflavin/FMN/FAD (M00125)
  C10-C20 isoprenoid biosynthesis, bacteria (M00364)
  Threonine biosynthesis, aspartate => homoserine => threonine (M00018)

Related pathways
  Glycolysis / Gluconeogenesis; Citrate cycle (TCA cycle); Pentose phosphate pathway; Ascorbate and aldarate metabolism; Arginine biosynthesis; Purine metabolism; Alanine, aspartate and glutamate metabolism; Glycine, serine and threonine metabolism; Monobactam biosynthesis; Cysteine and methionine metabolism; Valine, leucine and isoleucine degradation; Valine, leucine and isoleucine biosynthesis; Lysine biosynthesis; Carbapenem biosynthesis; Phenylalanine, tyrosine and tryptophan biosynthesis; Cyanoamino acid metabolism; Starch and sucrose metabolism; Streptomycin biosynthesis; Polyketide sugar unit biosynthesis; Acarbose and validamycin biosynthesis; Glycerophospholipid metabolism; Glyoxylate and dicarboxylate metabolism; Butanoate metabolism; Riboflavin metabolism; Pantothenate and CoA biosynthesis; Porphyrin metabolism; Terpenoid backbone biosynthesis
